Path2Models BMID000000141979: Glutathione metabolism
Organism: Mycoplasma fermentans (strain M64)
3 reactions and 2 genes.
The model assigns no subsystems; reactions are grouped by the KEGG pathway of their KEGG reaction, so a group may be only a fragment of its pathway. Arrows are two-way because the pipeline did not curate directions.

- H2O + L-cysteinylglycine <=> glycine + L-cysteine zwitterion in the intracellular. L-cysteinylglycine dipeptidase (EC 3.4.11.1, 3.4.11.2, 3.4.11.23, 3.4.13.-, 3.4.13.18, 3.4.13.3), encoded by MfeM64YM_0287 or MfeM64YM_0920. KEGG R00899.
- H2O + R-S-Cysteinylglycine <=> S-alkyl-L-cysteine + glycine in the intracellular. R04951 (EC 3.4.11.1, 3.4.11.2, 3.4.11.23, 3.4.13.-), encoded by MfeM64YM_0287 or MfeM64YM_0920. KEGG R04951.
- H(+) + 6-O-phosphono-D-glucono-1,5-lactone + NADPH <=> NADP(+) + beta-D-glucose 6-phosphate(2-) in the intracellular. D-glucose-6-phosphate:NADP+ 1-oxidoreductase (EC 1.1.1.49), no gene assigned. KEGG R00835, R02736.

Genes: MfeM64YM_0287, MfeM64YM_0920